Integrated stress response (ISR) signaling pathway - Arthrobacter sp. Helios
KEGG pathway artl04156
Organism: Arthrobacter sp. Helios (Prokaryotes > Bacteria > Actinomycetota > Arthrobacter)
Genes are placed on KEGG's reference pathway by orthology. The organism may not use every step.
Only part of this genome's gene assignments is listed here.
Class: Cellular Processes > Cell growth and death

Genes
dnaK (ArtHe_12040): molecular chaperone DnaK [K04043]
groL (ArtHe_00405): chaperonin GroEL [K04077; EC 5.6.1.7]
groL (ArtHe_10200): chaperonin GroEL [K04077; EC 5.6.1.7]
